Xylan Metabolism in an organism or community that the file does not name
Subsystem of SRR9219934.asm1 (Gibbons-Lab/2021_microbiome_course_data), a genome-scale metabolic model of an organism or community that the file does not name. It holds 4 reactions and 1 gene.
The model file names no subsystems; reactions are grouped by the subsystem or pathway that their identifiers have in BiGG, VMH, KEGG or MetaCyc, so a group may be only a fragment of its pathway.

1. Alpha-glucuronidase, de-branching xylan (GLCURS1)
   H2O + Xylan (4 backbone units, 1 glcur side chain) ⇌ D-Glucuronate + Xylotetraose  (cytosol)

2. Exo-xylosidase (XYLOS1)
   3 H2O + Xylotetraose ⇌ 4 D-Xylose  (cytosol)
   Genes: k141_194_118

3. Exo-xylosidase (XYLOS2)
   2 H2O + Xylotriose ⇌ 3 D-Xylose  (cytosol)
   Genes: k141_194_118

4. Exo-xylosidase (XYLOS3)
   H2O + Xylobiose ⇌ 2 D-Xylose  (cytosol)
   Genes: k141_194_118